# Cardiolipin Biosynthesis CL(14:0/a-17:0/a-17:0/i-19:0) (SMP0277197)

Organism: Mus musculus
Category: Metabolite Pathway / Metabolic

## Summary
Cardiolipin (CL) is an important component of the inner mitochondrial membrane where it constitutes about 20% of the total lipid composition. It is essential for the optimal function of numerous enzymes that are involved in mitochondrial energy metabolism (Wikipedia). Cardiolipin biosynthesis occurs mainly in the mitochondria, but there also exists an alternative synthesis route for CDP-diacylglycerol that takes place in the endoplasmic reticulum. This second route may supplement this pathway. All membrane-localized enzymes are coloured dark green in the image. First, dihydroxyacetone phosphate (or glycerone phosphate) from glycolysis is used by the cytosolic enzyme glycerol-3-phosphate dehydrogenase [NAD(+)] to synthesize sn-glycerol 3-phosphate. Second, the mitochondrial outer membrane enzyme glycerol-3-phosphate acyltransferase esterifies an acyl-group to the sn-1 position of sn-glycerol 3-phosphate to form 1-acyl-sn-glycerol 3-phosphate (lysophosphatidic acid or LPA). Third, the enzyme 1-acyl-sn-glycerol-3-phosphate acyltransferase converts LPA into phosphatidic acid (PA or 1,2-diacyl-sn-glycerol 3-phosphate) by esterifying an acyl-group to the sn-2 position of the glycerol backbone. PA is then transferred to the inner mitochondrial membrane to continue cardiolipin synthesis. Fourth, magnesium-dependent phosphatidate cytidylyltransferase catalyzes the conversion of PA into CDP-diacylglycerol. Fifth, CDP-diacylglycerol--glycerol-3-phosphate 3-phosphatidyltransferase synthesizes phosphatidylglycerophosphate (PGP). Sixth, phosphatidylglycerophosphatase and protein-tyrosine phosphatase dephosphorylates PGP to form phosphatidylglycerol (PG). Last, cardiolipin synthase catalyzes the synthesis of cardiolipin by transferring a phosphatidyl group from a second CDP-diacylglycerol to PG. It requires a divalent metal cation cofactor.

## References
PMID 3027100, PMID 3755721, PMID 3015943, PMID 1721057, PMID 16682971, PMID 16141072